AGORA2 Bacillus cereus IS195: Isoquinoline alkaloid biosynthesis
Organism: Bacillus cereus IS195
4 reactions and 5 genes.

1. (R)-reticuline:NADP+ oxidoreductase (RTCLNOR)
   1,2-Dehydroreticulinium + NADPH <=> NADP+ + (R)-Reticuline  (cytosol)
   Genes: IGQ_RS18390

2. S-Adenosyl-L-methionine:unsaturated-phospholipid methyltransferase (SALMMT)
   S-Adenosyl-L-methionine + Phospholipid olefinic fatty acid <=> S-Adenosyl-L-homocysteine + H+ + Phospholipid methylene fatty acid  (cytosol)
   Genes: WP_001187667.1 or IGQ_RS23380

3. S-Adenosyl-L-methionine: Avermectin B2a aglycone methyltransferase (SAMAMAMT)
   Avermectin B2a aglycone + S-Adenosyl-L-methionine <=> S-Adenosyl-L-homocysteine + Avermectin A2a aglycone + H+  (cytosol)
   Genes: WP_000428846.1 or IGQ_RS24885

4. S-adenosyl-L-homocysteine:Norgalanthamine N-methyltransferase (SAMCYSMT)
   S-Adenosyl-L-methionine + Epinorgalanthamine <=> S-Adenosyl-L-homocysteine + Galanthamine + H+  (cytosol)
   Genes: IGQ_RS24885 or WP_000428846.1

Genes: IGQ_RS18390, WP_001187667.1, IGQ_RS23380, WP_000428846.1, IGQ_RS24885